Alanine and aspartate metabolism in Homo sapiens
Subsystem of reconA (resendislab/Modeling_Heterogeneity_Cancer_Metabolism_MICOM), a genome-scale metabolic model of Homo sapiens. It holds 5 reactions and 5 genes.

reaction | equation | compartment | EC | gene rule | PMID
alanine-glyoxylate transaminase (irreversible), mitochondrial | L-alanine + glyoxylate → pyruvate + glycine | mitochondrion | 2.6.1.44 | ETNPPL or AGXT2 | 15240345, 9038835, 9783918
alanine-glyoxylate transaminase (irreversible), (peroxisomal) | L-alanine + glyoxylate → glycine + pyruvate | peroxisome | 2.6.1.44 | AGXT | 1703535, 9038835, 9783918
alanine racemase | L-alanine ⇌ D-alanine | cytoplasm | 5.1.1.1 | - | -
asparagine synthase (glutamine-hydrolysing) | H2O + ATP(4-) + L-aspartate(1-) + L-glutamine → H+ + L-glutamate(1-) + AMP(2-) + diphosphate(3-) + L-asparagine | cytoplasm | 6.3.5.4 | ASNS | 2564390, 2886907
aspartate transaminase | 2-oxoglutarate(2-) + L-aspartate(1-) ⇌ L-glutamate(1-) + oxaloacetate(2-) | cytoplasm | 2.6.1.1 | GOT1 | 2225456, 6930651

Genes: ETNPPL, AGXT2, AGXT, ASNS, GOT1